# Cardiolipin Biosynthesis CL(14:1(9Z)/18:1(11Z)/22:0/22:1(13Z)) (SMP0097542, PW098565)

Organism: Drosophila melanogaster
Category: Metabolite Pathway / Metabolic

## Description
Cardiolipin (CL) is an important component of the inner mitochondrial membrane where it constitutes about 20% of the total lipid composition. It is essential for the optimal function of numerous enzymes that are involved in mitochondrial energy metabolism (Wikipedia). Cardiolipin biosynthesis occurs mainly in the mitochondria, but there also exists an alternative synthesis route for CDP-diacylglycerol that takes place in the endoplasmic reticulum. This second route may supplement this pathway. All membrane-localized enzymes are coloured dark green in the image. First, dihydroxyacetone phosphate (or glycerone phosphate) from glycolysis is used by the cytosolic enzyme glycerol-3-phosphate dehydrogenase [NAD(+)] to synthesize sn-glycerol 3-phosphate. Second, the mitochondrial outer membrane enzyme glycerol-3-phosphate acyltransferase esterifies an acyl-group to the sn-1 position of sn-glycerol 3-phosphate to form 1-acyl-sn-glycerol 3-phosphate (lysophosphatidic acid or LPA). Third, the enzyme 1-acyl-sn-glycerol-3-phosphate acyltransferase converts LPA into phosphatidic acid (PA or 1,2-diacyl-sn-glycerol 3-phosphate) by esterifying an acyl-group to the sn-2 position of the glycerol backbone. PA is then transferred to the inner mitochondrial membrane to continue cardiolipin synthesis. Fourth, magnesium-dependent phosphatidate cytidylyltransferase catalyzes the conversion of PA into CDP-diacylglycerol. Fifth, CDP-diacylglycerol--glycerol-3-phosphate 3-phosphatidyltransferase synthesizes phosphatidylglycerophosphate (PGP). Sixth, phosphatidylglycerophosphatase and protein-tyrosine phosphatase dephosphorylates PGP to form phosphatidylglycerol (PG). Last, cardiolipin synthase catalyzes the synthesis of cardiolipin by transferring a phosphatidyl group from a second CDP-diacylglycerol to PG. It requires a divalent metal cation cofactor.

## Reactions
1. NADH + Dihydroxyacetone phosphate + Hydrogen Ion => NAD + Glycerol 3-phosphate; enzyme: Glycerol-3-phosphate dehydrogenase [NAD(+)], cytoplasmic (Gpdh)
2. Myristoleoyl-CoA + Glycerol 3-phosphate => Coenzyme A + LPA(14:1(9Z)/0:0); enzyme: BcDNA.GH07066 (mino)
3. LPA(14:1(9Z)/0:0) + cis-Vaccenoyl-CoA => Coenzyme A + PA(14:1(9Z)/18:1(11Z)); enzyme: 1-acyl-sn-glycerol-3-phosphate acyltransferase (Agpat1)
4. Transport: PA(14:1(9Z)/18:1(11Z)) [Mitochondrial Outer Membrane] => PA(14:1(9Z)/18:1(11Z)) [Mitochondrial Inner Membrane]
5. Cytidine triphosphate + PA(14:1(9Z)/18:1(11Z)) => CDP-DG(14:1(9Z)/18:1(11Z)) + Pyrophosphate; enzyme: Phosphatidate cytidylyltransferase (CdsA-RA); EC 2.7.7.41
6. CDP-DG(14:1(9Z)/18:1(11Z)) + Glycerol 3-phosphate => Cytidine monophosphate + PGP(14:1(9Z)/18:1(11Z)); enzyme: CDP-diacylglycerol--glycerol-3-phosphate 3-phosphatidyltransferase (PL D); EC 2.7.8.5
7. PGP(14:1(9Z)/18:1(11Z)) + Water => PG(14:1(9Z)/18:1(11Z)) + Phosphate; enzyme: Phosphatidylglycerophosphatase and protein-tyrosine phosphatase 1 (PTPMT1)
8. PG(14:1(9Z)/18:1(11Z)) + CDP-DG(22:0/22:1(13Z)) => Cytidine monophosphate + CL(14:1(9Z)/18:1(11Z)/22:0/22:1(13Z)); enzyme: Probable cardiolipin synthase (CMP-forming) (CLS)

## Linked pathways
Glycolysis via Dihydroxyacetone phosphate

## Proteins
Phosphatidate cytidylyltransferase (CdsA-RA, B6IDT4); BcDNA.GH07066 (mino, Q9Y137); 1-acyl-sn-glycerol-3-phosphate acyltransferase (Agpat1, Q9VYJ4); Glycerol-3-phosphate dehydrogenase [NAD(+)], cytoplasmic (Gpdh, Q9VML0); CDP-diacylglycerol--glycerol-3-phosphate 3-phosphatidyltransferase (PL D, Q9VE36); Phosphatidylglycerophosphatase and protein-tyrosine phosphatase 1 (PTPMT1, Q9VCI6); Probable cardiolipin synthase (CMP-forming) (CLS, Q9VBN4)

## Metabolites
CDP-DG(14:1(9Z)/18:1(11Z)); CDP-DG(22:0/22:1(13Z)); CL(14:1(9Z)/18:1(11Z)/22:0/22:1(13Z)); Coenzyme A; Cytidine monophosphate; Cytidine triphosphate; Dihydroxyacetone phosphate; Glycerol 3-phosphate; Hydrogen Ion; LPA(14:1(9Z)/0:0); Myristoleoyl-CoA; NAD; NADH; PA(14:1(9Z)/18:1(11Z)); PG(14:1(9Z)/18:1(11Z)); PGP(14:1(9Z)/18:1(11Z)); Phosphate; Pyrophosphate; Water; cis-Vaccenoyl-CoA

## References
PMID 21676256, PMID 22409430, PMID 21985965, PMID 10731132, PMID 12537568, PMID 12537572